Nitrogen metabolism in Thermococcus sp. (strain CGMCC 1.5172 / 4557)
Subsystem of Path2Models BMID000000140922, a genome-scale metabolic model of Thermococcus sp. (strain CGMCC 1.5172 / 4557). It holds 10 reactions and 11 genes.
The model assigns no subsystems; reactions are grouped by the KEGG pathway of their KEGG reaction, so a group may be only a fragment of its pathway. Arrows are two-way because the pipeline did not curate directions.

1. L-Glutamate:ammonia ligase (ADP-forming) (MNXR32767_i), EC 6.3.1.2
   H(+) + L-glutamine zwitterion + ADP + phosphate ⇌ NH4(+) + ATP + L-glutamate  (intracellular)
   Genes: glnA or MetaCyc_GHEX_1302_MONOMER
   KEGG R00253

2. L-Glutamate:NADP+ oxidoreductase (transaminating) (MNXR31609_i), EC 1.4.1.13
   H(+) + 2-oxoglutarate + L-glutamine zwitterion + NADPH ⇌ NADP(+) + 2 L-glutamate  (intracellular)
   Genes: GQS_RS02320 or gltA or gltA or gdhA or GQS_RS09390 or asnB or MetaCyc_GHEX_475_MONOMER
   KEGG R00114

3. L-glutamate:NAD+ oxidoreductase (transaminating) (MNXR31608_i), EC 1.4.1.14
   H(+) + NADH(2-) + 2-oxoglutarate + L-glutamine zwitterion ⇌ NAD(+) + 2 L-glutamate  (intracellular)
   Genes: GQS_RS02320 or gltA or gltA or gdhA or GQS_RS09390 or asnB or MetaCyc_GHEX_475_MONOMER
   KEGG R00093

4. L-glutamate:NAD+ oxidoreductase (deaminating) (MNXR32818_i), EC 1.4.1.2, 1.4.1.3, 1.4.1.4
   H2O + NAD(+) + L-glutamate ⇌ H(+) + NADH(2-) + NH4(+) + 2-oxoglutarate  (intracellular)
   Genes: gdhA or GQS_RS02320 or gltA or gltA or GQS_RS09390 or MetaCyc_GHEX_895_MONOMER
   KEGG R00243

5. L-Glutamate:NADP+ oxidoreductase (deaminating) (MNXR33333_i), EC 1.4.1.13, 1.4.1.2, 1.4.1.3, 1.4.1.4
   H2O + NADP(+) + L-glutamate ⇌ H(+) + NH4(+) + 2-oxoglutarate + NADPH  (intracellular)
   Genes: gdhA or GQS_RS02320 or gltA or gltA or GQS_RS09390 or MetaCyc_GHEX_475_MONOMER or MetaCyc_GHEX_895_MONOMER
   KEGG R00248

6. L-glutamate:ferredoxin oxidoreductase (transaminating) (MNXR35431_i), EC 1.4.7.1
   2 H(+) + 2 reduced ferredoxin + 2-oxoglutarate + L-glutamine zwitterion ⇌ 2 oxidized ferredoxin + 2 L-glutamate  (intracellular)
   Genes: MetaCyc_GHEX_475_MONOMER
   KEGG R00021

7. Carbon-dioxide:ammonia ligase (ADP-forming,carbamate-phosphorylating) (MNXR6370_i), EC 6.3.4.16
   3 H(+) + carbamoyl phosphate(2-) + 2 ADP + phosphate ⇌ CO(2) + NH4(+) + H2O + 2 ATP  (intracellular)
   Genes: arcC
   KEGG R00149

8. carbonate hydro-lyase (carbon-dioxide-forming) (MNXR2856_i), EC 1.6.5.4, 4.2.1.1
   H(+) + bicarbonate ⇌ CO(2) + H2O  (intracellular)
   KEGG R00132, R10092

9. ammonia:NAD+ oxidoreductase (MNXR7368_i), EC 1.7.1.10, 1.7.99.1
   2 H(+) + NADH(2-) + hydroxylamine ⇌ NH4(+) + H2O + NAD(+)  (intracellular)
   Genes: MetaCyc_GHEX_565_MONOMER
   KEGG R00143

10. ATP:carbamate phosphotransferase (MNXR5992_i), EC 2.7.2.2, 6.3.4.16
   ATP + carbamate ⇌ carbamoyl phosphate(2-) + ADP  (intracellular)
   Genes: arcC
   KEGG R01395